2702.170 (emmamglass/Gardnerella_Pangenome): Peptidoglycan biosynthesis
Organism: Gardnerella vaginalis
8 reactions and 12 genes.
The model file names no subsystems; reactions are grouped by the subsystem or pathway that their identifiers have in BiGG, VMH, KEGG or MetaCyc, so a group may be only a fragment of its pathway.
The model names genes by KEGG entries, such as mars:A8C75_22115. These are probably homologs, not this organism's own genes.

1. [Poly-N-Acetyl-D-Glucosaminyl-(1->4)-(N-Acetyl-D-Muramoylpentapeptide)]-Diphosphoundecaprenol:[N-Acetyl-D-Glucosaminyl-(1->4)-N-Acetyl-D-Muramoylpentapeptide]-Diphosphoundecaprenol Polysaccharidetransferase, EC 2.4.1.129
   Bactoprenyl diphosphate -> Undecaprenyl-diphospho-N-acetylmuramoyl--N-acetylglucosamine-L-ala-D-glu-meso-2-6-diaminopimeloyl-D-ala-D-ala  (cytosol)
   Genes: mars:A8C75_22115 or asol:BEN76_03690 or ehl:EHLA_0696 or cpy:Cphy_1337 or gvh:HMPREF9231_0015

2. Udp-N-Acetyl-D-Glucosamine:Undecaprenyl-Diphospho-N-Acetylmuramoyl-L-Alanyl-Gamma-D-Glutamyl-Meso-2,6-Diaminopimeloyl-D-Alanyl-D-Alanine 4-Beta-N-Acetylglucosaminlytransferase, EC 2.4.1.227
   Undecaprenyl-diphospho-N-acetylmuramoyl-L-alanyl-D-glutamyl-meso-2-6-diaminopimeloyl-D-alanyl-D-alanine + UDP-N-acetylglucosamine <-> Undecaprenyl-diphospho-N-acetylmuramoyl--N-acetylglucosamine-L-ala-D-glu-meso-2-6-diaminopimeloyl-D-ala-D-ala + UDP  (cytosol)
   Genes: lxy:O159_16300 or gvh:HMPREF9231_1083

3. Udp-N-Acetylmuramoyl-L-Alanyl-D-Glutamyl-L-Lysine:Alanyl-D-Alanine Ligase (Adp-Forming), EC 6.3.2.10
   UDP-N-acetylmuramoyl-L-alanyl-D-glutamyl-L-lysine + ATP + Ala-Ala <-> UDP-N-acetylmuramoyl-L-alanyl-D-glutamyl-L-lysyl-D-alanyl-D-alanine + ADP + Phosphate + H+  (cytosol)
   Genes: slac:SKTS_14590 or gvh:HMPREF9231_1087

4. Undecaprenyl-diphosphate phosphohydrolase, EC 3.6.1.27
   Bactoprenyl diphosphate + H2O -> Phosphate + 2 H+ + Undecaprenylphosphate  (cytosol)
   Genes: sgg:SGGBAA2069_c17470

5. Udpmurac(Oyl-L-Ala-D-Gamma-Glu-L-Lys-D-Ala-D-Ala):Undecaprenyl-Phosphate Phospho-N-Acetylmuramoyl-Pentapeptide-Transferase, EC 2.7.8.13
   UDPMurAc(oyl-L-Ala-D-gamma-Glu-L-Lys-D-Ala-D-Ala) + Undecaprenylphosphate <-> MurAc(oyl-L-Ala-D-gamma-Glu-L-Lys-D-Ala-D-Ala)-diphospho- undecaprenol + UMP  (cytosol)
   Genes: gvh:HMPREF9231_1086

6. Udp-N-Acetylmuramoyl-L-Alanyl-Gamma-D-Glutamyl-Meso-2,6-Diaminopimeloyl-D-Alanyl-D-Alanine:Undecaprenyl-Phosphate Phospho-N-Acetylmuramoyl-Pentapeptide-Transferase, EC 2.7.8.13
   Undecaprenylphosphate + UDP-N-acetylmuramoyl-L-alanyl-D-glutamyl-6-carboxy-L-lysyl-D-alanyl- D-alanine <-> Undecaprenyl-diphospho-N-acetylmuramoyl-L-alanyl-D-glutamyl-meso-2-6-diaminopimeloyl-D-alanyl-D-alanine + UMP  (cytosol)
   Genes: gvh:HMPREF9231_1086

7. Udp-N-Acetyl-D-Glucosamine:N-Acetyl-Alpha-D-Muramyl(Oyl-L-Ala-Gamma-D-Glu-L-Lys-D-Ala-D-Ala)-Diphosphoundecaprenol 4-Beta-N-Acetylglucosaminlytransferase, EC 2.4.1.227
   UDP-N-acetylglucosamine + MurAc(oyl-L-Ala-D-gamma-Glu-L-Lys-D-Ala-D-Ala)-diphospho- undecaprenol <-> UDP + Undecaprenyl-diphospho-N-acetylmuramoyl-(N-acetylglucosamine)-L-alanyl-gamma-D-glutamyl-L-lysyl-D-alanyl-D-alanine  (cytosol)
   Genes: lxy:O159_16300 or gvh:HMPREF9231_1083

8. L-alanyl-tRNA:undecaprenyl-diphospho-N-acetylmuramoyl-(N-acetylglucosamine)-L-alanyl-gamma-D-glutamyl-L-lysyl-D-alanyl-D-alanine N6-alanyltransferase, EC 2.3.2.10
   Undecaprenyl-diphospho-N-acetylmuramoyl-(N-acetylglucosamine)-L-alanyl-gamma-D-glutamyl-L-lysyl-D-alanyl-D-alanine + L-Alanyl-tRNA <-> Undecaprenyl-diphospho-N-acetylmuramoyl-(N-acetylglucosamine)-L-alanyl-gamma-D-glutamyl-L-lysyl-(L-alanyl)-D-alanyl-D-alanine + tRNA(Ala) + H+  (cytosol)
   Genes: gvh:HMPREF9231_1109